glyoxylate cycle in an organism or community that the file does not name
Subsystem of filtered-Reactions.tbl (DriesClose/Validation-PaRMMoSaHN), a genome-scale metabolic model of an organism or community that the file does not name. It holds 8 reactions and 2 genes.

- H2O + Acetyl-CoA + Oxaloacetate -> H+ + CoA + Citrate in the cytosol. acetyl-CoA:oxaloacetate C-acetyltransferase (thioester-hydrolysing) (EC 2.3.3.3, 2.3.3.16, 2.3.3.1, 4.1.3.7), encoded by OCPOBL_08480.
- Citrate <-> Isocitrate in the cytosol. citrate hydroxymutase (EC 4.2.1.3, 4.2.1.4), encoded by OCPOBL_16570.
- Isocitrate <-> H2O + cis-Aconitate in the cytosol. isocitrate hydro-lyase (cis-aconitate-forming) (EC 4.2.1.3, 4.2.1.4), encoded by OCPOBL_16570.
- Citrate <-> H2O + cis-Aconitate in the cytosol. citrate hydro-lyase (cis-aconitate-forming) (EC 4.2.1.3, 4.2.1.4), encoded by OCPOBL_16570.
- D-threo-Isocitric acid <-> H2O + cis-Aconitate in the cytosol. isocitrate hydro-lyase (cis-aconitate-forming) (EC 4.2.1.3, 4.2.1.4), encoded by OCPOBL_16570.
- D-erythro-Isocitric acid <-> H2O + cis-Aconitate in the cytosol. isocitrate hydro-lyase (cis-aconitate-forming) (EC 4.2.1.3, 4.2.1.4), encoded by OCPOBL_16570.
- Citrate <-> D-threo-Isocitric acid in the cytosol. citrate hydroxymutase (EC 4.2.1.3, 4.2.1.4), encoded by OCPOBL_16570.
- Citrate <-> D-erythro-Isocitric acid in the cytosol. citrate hydroxymutase (EC 4.2.1.3, 4.2.1.4), encoded by OCPOBL_16570.

Genes: OCPOBL_08480, OCPOBL_16570